AGORA2 Escherichia coli NCCP15647: Propanoate metabolism
Organism: Escherichia coli NCCP15647
17 reactions and 36 genes.

1. S Propane 1 2 diol dehydratase (12PPDSDH), EC 4.2.1.28
   (S)-propane-1,2-diol => Water + Propanal  (cytosol)
   Genes: (WP_001256917.1 or WA3_RS0117970) or (WP_001090583.1 or WA3_RS0117980) or (WA3_RS0117975 or WP_000405033.1)

2. 2-Hydroxybutyrate:NAD+ Oxidoreductase (2HBO), EC 1.1.1.27
   2-Hydroxybutyrate + Nicotinamide adenine dinucleotide <=> 2-Oxobutanoate + proton + Nicotinamide adenine dinucleotide - reduced  (cytosol)
   Genes: WA3_RS0111650

3. 2-Oxobutanoate formate lyase (OBTFL), EC 2.3.1.54
   2-Oxobutanoate + Coenzyme A => Formate + Propanoyl-CoA  (cytosol)
   Genes: (WA3_RS0108720 or WA3_RS0106370 or WA3_RS0110375) or WA3_RS0106370

4. 2-Methylcitrate Synthase (MCITS), EC 2.3.3.5
   Water + Oxaloacetate + Propanoyl-CoA => 2-methylcitrate(3-) + Coenzyme A + proton  (cytosol)
   Genes: (WA3_RS0123350 or WP_001285908.1) or WA3_RS0107715

5. 2-methylcitrate dehydratase (MCITD), EC 4.2.1.79
   2-methylcitrate(3-) => (Z)-but-2-ene-1,2,3-tricarboxylate + Water  (cytosol)
   Genes: WP_001275861.1 or WA3_RS0123355

6. 2-methylisocitrate dehydratase (MICITD), EC 4.2.1.99
   (Z)-but-2-ene-1,2,3-tricarboxylate + Water => (2S,3R)-3-hydroxybutane-1,2,3-tricarboxylate  (cytosol)

7. methylisocitrate lyase (MCITL2), EC 4.1.3.30
   (2S,3R)-3-hydroxybutane-1,2,3-tricarboxylate <=> Pyruvate + Succinate  (cytosol)
   Genes: WA3_RS0123345 or WP_000052173.1

8. Malonyl CoA pyruvate carboxytransferase (MALCOAPYRCT)
   Malonyl-CoA + Pyruvate <=> Acetyl-CoA + Oxaloacetate  (cytosol)
   Genes: WA3_RS0104010

9. S 2 Methyl 3 oxopropanoyl CoA pyruvate carboxyltransferase (PYRCT)
   (S)-methylmalonyl-CoA(5-) + Pyruvate <=> Oxaloacetate + Propanoyl-CoA  (cytosol)
   Genes: WA3_RS0104010

10. Phosphate acetyltransferase (PTA2), EC 2.3.1.8
   hydrogenphosphate + Propanoyl-CoA => Coenzyme A + Propanoyl phosphate  (cytosol)
   Genes: WA3_RS0107265 or WP_000086722.1

11. Propionate kinase (PPAKr), EC 2.7.2.1
   ADP + Propanoyl phosphate <=> ATP + Propionate  (cytosol)
   Genes: (WP_000095707.1 or WA3_RS0106375 or WA3_RS0107260) or (WA3_RS0106375 or WP_001297162.1) or (WP_001297162.1 or WA3_RS0106375)

12. Acetate Coenzyme A Ligase (ADP-Forming) (ACCOAL), EC 6.2.1.13
   ATP + Coenzyme A + Propionate => ADP + hydrogenphosphate + Propanoyl-CoA  (cytosol)
   Genes: (WA3_RS0123360 or WP_000010270.1) and (WP_000078239.1 or WA3_RS0108035)

13. Acetyl Coenzyme A Synthase (Propionate) (ACS2), EC 6.2.1.17
   ATP + Coenzyme A + Propionate => AMP + Propanoyl-CoA + Diphosphate  (cytosol)
   Genes: WA3_RS0123360 or WP_000010270.1

14. 3-Hydroxypropionate Dehydrogenase (3HPPD), EC 1.1.1.59
   3-hydroxypropionate + Nicotinamide adenine dinucleotide <=> proton + 3-oxopropanoate + Nicotinamide adenine dinucleotide - reduced  (cytosol)
   Genes: WA3_RS0116000

15. 3-Oxopropanoate:NADP+ oxidoreductase (decarboxylating, CoA-acetylating) (MMSAD5)
   Coenzyme A + 3-oxopropanoate + Nicotinamide adenine dinucleotide phosphate <=> proton + Malonyl-CoA + Nicotinamide adenine dinucleotide phosphate - reduced  (cytosol)
   Genes: WP_000799956.1 or WA3_RS0116695 or WP_001289165.1

16. Acetoacetyl Coenzyme A:Acetate Coa-Transferase (AACOAT), EC 6.2.1.16
   Acetoacetate + ATP + Coenzyme A => Acetoacetyl-CoA + AMP + Diphosphate  (cytosol)
   Genes: (WP_001295492.1 or WA3_RS0121600) and unknown gene

17. Methylmalonyl-CoA mutase (MMM2r), EC 5.4.99.2
   Succinyl-CoA <=> (R)-methylmalonyl-CoA(5-)  (cytosol)
   Genes: WA3_RS0113405 or WP_000073251.1

Genes: WP_001256917.1, WA3_RS0117970, WP_001090583.1, WA3_RS0117980, WA3_RS0117975, WP_000405033.1, WA3_RS0111650, WA3_RS0116000, WP_001295492.1, WA3_RS0121600, WA3_RS0123360, WP_000010270.1, WP_000078239.1, WA3_RS0108035, WA3_RS0104010, WP_001275861.1, WA3_RS0123355, WA3_RS0123345, WP_000052173.1, WA3_RS0123350, WP_001285908.1, WA3_RS0107715, WA3_RS0113405, WP_000073251.1, WP_000799956.1, WA3_RS0116695, WP_001289165.1, WA3_RS0108720, WA3_RS0106370, WA3_RS0110375, WP_000095707.1, WA3_RS0106375, WA3_RS0107260, WP_001297162.1, WA3_RS0107265, WP_000086722.1